glycerophospholipid metabolism in an organism or community that the file does not name
Subsystem of Model Exported from COBRA Toolbox (emilpaulitz/PCM), a genome-scale metabolic model of an organism or community that the file does not name. It holds 4 reactions.

reaction | equation | compartment | EC | gene rule | PMID
phospholipase D | H2O, water [cytosol] + [GP0101] PC(16:0/18:2(9Z,12Z)) [outerChloroplastEnvelopeMembrane] + 0.44695 prot_standard [chloroplast] => H+, proton [cytosol] + Choline [cytosol] + [GP1001] PA(16:0/18:2(9Z,12Z)), eukaryotic [outerChloroplastEnvelopeMembrane] | several | 3.1.4.4 | - | -
phospholipase D | H2O, water [cytosol] + [GP0101] PC(18:2(9Z,12Z)/18:2(9Z,12Z)) [outerChloroplastEnvelopeMembrane] + 0.44695 prot_standard [chloroplast] => H+, proton [cytosol] + Choline [cytosol] + [GP1001] PA(18:2(9Z,12Z)/18:2(9Z,12Z)) [outerChloroplastEnvelopeMembrane] | several | 3.1.4.4 | - | -
sn-Glycerol-3-phosphate:NAD+ 2-oxidoreductase | Nicotinamide adenine dinucleotide - reduced + H+, proton + glycerone phosphate + 0.44695 prot_standard => sn-Glycerol 3-phosphate + Nicotinamide adenine dinucleotide | chloroplast | 1.1.1.8 | - | -
sn-glycerol-3-phosphate:NADP+ 2-oxidoreductase | Nicotinamide adenine dinucleotide phosphate + sn-Glycerol 3-phosphate + 0.44695 prot_standard => Nicotinamide adenine dinucleotide phosphate - reduced + H+, proton + glycerone phosphate | chloroplast | 1.1.1.94 | - | -